A KEGG organism pathway
Organism: Proteus sp. NMG38-2 (Prokaryotes > Bacteria > Enterobacteria > Proteus)
Projected from a reference pathway through KEGG orthologs, so not all of it need apply to this organism.
Only part of this genome's gene assignments is listed here.

[Reaction sequence 1 (genes listed for only part of it)]
(1) Pyruvate => (R)-2-Methylmalate. Reaction R07399.
(2) (R)-2-Methylmalate <=> 2-Methylmaleate. (R)-2-Methylmalate <=> 2-Methylmaleate + H2O (R03896, EC 4.2.1.35). Catalysed by 3-isopropylmalate/(R)-2-methylmalate dehydratase large subunit: leuC (LG402_14995); 3-isopropylmalate/(R)-2-methylmalate dehydratase small subunit: leuD (LG402_15000).
(3) 2-Methylmaleate <=> D-erythro-3-Methylmalate. 2-Methylmaleate + H2O <=> D-erythro-3-Methylmalate (R03898, EC 4.2.1.35). Catalysed by 3-isopropylmalate/(R)-2-methylmalate dehydratase large subunit: leuC; 3-isopropylmalate/(R)-2-methylmalate dehydratase small subunit: leuD.
(4) D-erythro-3-Methylmalate <=> 2-Oxobutanoate. 2-Oxobutanoate + CO2 + NADH + H+ <=> D-erythro-3-Methylmalate + NAD+ (R00994, EC 1.1.1.85). Catalysed by 3-isopropylmalate dehydrogenase: leuB (LG402_14990).

[Further reactions]
  Pyruvate => (S)-2-Acetolactate. (S)-2-Acetolactate + CO2 <=> 2 Pyruvate (R00226, EC 2.2.1.6). Catalysed by acetolactate synthase I/III small subunit: ilvN (LG402_01970); acetolactate synthase II small subunit: ilvM (LG402_00910).
  (S)-2-Acetolactate => (R)-Acetoin. (S)-2-Acetolactate <=> (R)-Acetoin + CO2 (R02948, EC 4.1.1.5). Catalysed by acetolactate decarboxylase: budA (LG402_10910).
  Itaconate <=> Itaconyl-CoA. ATP + Itaconate + CoA <=> ADP + Orthophosphate + Itaconyl-CoA (R02404, EC 6.2.1.5). Catalysed by succinyl-CoA synthetase alpha subunit: sucD (LG402_05600); succinyl-CoA synthetase beta subunit: sucC (LG402_05595).

This pathway is C5-Branched dibasic acid metabolism - Proteus sp. NMG38-2.
KEGG pathway pron00660
Class: Metabolism > Carbohydrate metabolism
